A KEGG organism pathway
Organism: Vitis riparia (riverbank grape) (Eukaryotes > Plants > Eudicots > Grape family) (part 2 of 2)
The steps and any description are KEGG's general ones. This genome's genes are matched to them by orthology.

[Reaction sequence 14]
(2) 5,10-Methylenetetrahydrofolate <=> 5,10-Methenyltetrahydrofolate. 5,10-Methylenetetrahydrofolate + NADP+ <=> 5,10-Methenyltetrahydrofolate + NADPH (R01220, EC 1.5.1.5). Catalysed by methylenetetrahydrofolate dehydrogenase (NADP+) / methenyltetrahydrofolate cyclohydrolase: 117919257, 117919531, 117932588.
(3) 5,10-Methenyltetrahydrofolate <=> 10-Formyltetrahydrofolate. 5,10-Methenyltetrahydrofolate + H2O <=> 10-Formyltetrahydrofolate + H+ (R01655, EC 3.5.4.9). Catalysed by methylenetetrahydrofolate dehydrogenase (NADP+) / methenyltetrahydrofolate cyclohydrolase: 117919257, 117919531, 117932588.
(4) 10-Formyltetrahydrofolate => Tetrahydrofolate. Tetrahydrofolate + Formate + ATP <=> ADP + Orthophosphate + 10-Formyltetrahydrofolate (R00943, EC 6.3.4.3). Catalysed by formate--tetrahydrofolate ligase: 117916459.

[Reaction sequence 15]
(1) Octanoyl-[acp] => [Lipoyl-carrier protein E2]-N6-octanoyl-L-lysine. Octanoyl-[acp] + Lipoyl-carrier protein E2 <=> [Lipoyl-carrier protein E2]-N6-octanoyl-L-lysine + Acyl-carrier protein (R12427, EC 2.3.1.181). Catalysed by lipoyl(octanoyl) transferase: 117918398.
(2) [Lipoyl-carrier protein E2]-N6-octanoyl-L-lysine => Enzyme N6-(dihydrolipoyl)lysine. [Lipoyl-carrier protein E2]-N6-octanoyl-L-lysine + [Fe-S] cluster scaffold protein carrying a [4Fe-4S]2+ cluster + 2 S-Adenosyl-L-methionine + 2 Reduced [2Fe-2S] ferredoxin + 8 H+ <=> Enzyme N6-(dihydrolipoyl)lysine + [Fe-S] cluster scaffold protein + 2 Hydrogen sulfide + 4 Fe2+ + 2 L-Methionine + 2 5'-Deoxyadenosine + 2 Oxidized [2Fe-2S] ferredoxin (R12423, EC 2.8.1.8). Catalysed by lipoyl synthase: 117922952, 117923286.
(3) From the substrate of step 1: Octanoyl-[acp] => [Glycine cleavage system H]-N6-octanoyl-L-lysine. Octanoyl-[acp] + Glycine cleavage system H <=> [Glycine cleavage system H]-N6-octanoyl-L-lysine + Acyl-carrier protein (R12428, EC 2.3.1.181). Catalysed by lipoyl(octanoyl) transferase: 117918398; lipoyl(octanoyl) transferase 2: 117915965.
(4) [Glycine cleavage system H]-N6-octanoyl-L-lysine => Dihydrolipoylprotein. [Glycine cleavage system H]-N6-octanoyl-L-lysine + [Fe-S] cluster scaffold protein carrying a [4Fe-4S]2+ cluster + 2 S-Adenosyl-L-methionine + 2 Reduced [2Fe-2S] ferredoxin + 8 H+ <=> Dihydrolipoylprotein + [Fe-S] cluster scaffold protein + 2 Hydrogen sulfide + 4 Fe2+ + 2 L-Methionine + 2 5'-Deoxyadenosine + 2 Oxidized [2Fe-2S] ferredoxin (R12424, EC 2.8.1.8). Catalysed by lipoyl synthase: 117922952, 117923286.

[Reaction sequence 16]
(1) L-Glutamate => gamma-L-Glutamyl-L-cysteine. ATP + L-Glutamate + L-Cysteine <=> ADP + Orthophosphate + gamma-L-Glutamyl-L-cysteine (R00894, EC 6.3.2.2). Catalysed by glutamate---cysteine ligase: 117904044.
(2) gamma-L-Glutamyl-L-cysteine => Glutathione. ATP + gamma-L-Glutamyl-L-cysteine + Glycine <=> ADP + Orthophosphate + Glutathione (R00497, EC 6.3.2.3). Catalysed by glutathione synthase: 117931014.

[Reaction sequence 17]
(1) Homogentisate + all-trans-Nonaprenyl diphosphate => 2-Methyl-6-solanyl-1,4-benzoquinol. Homogentisate + all-trans-Nonaprenyl diphosphate <=> 2-Methyl-6-solanyl-1,4-benzoquinol + Diphosphate + CO2 (R08782, EC 2.5.1.117). Catalysed by homogentisate solanesyltransferase: 117921155.
(2) 2-Methyl-6-solanyl-1,4-benzoquinol => Plastoquinol-9. S-Adenosyl-L-methionine + 2-Methyl-6-solanyl-1,4-benzoquinol <=> S-Adenosyl-L-homocysteine + Plastoquinol-9 (R10709, EC 2.1.1.295). Catalysed by MPBQ/MSBQ methyltransferase: 117914735, 117918894.

[Reaction sequence 18 (genes listed for only part of it)]
(1) Malonyl-[acyl-carrier protein] => Malonyl-[acp] methyl ester. Reaction R09543. No gene is listed for this step.
(2) Malonyl-[acp] methyl ester => 3-Ketoglutaryl-[acp] methyl ester. Malonyl-[acp] methyl ester + Malonyl-[acyl-carrier protein] <=> 3-Ketoglutaryl-[acp] methyl ester + CO2 + Acyl-carrier protein (R10115, EC 2.3.1.179). Catalysed by 3-oxoacyl-[acyl-carrier-protein] synthase II: 117921964, 117923927, 117925353, 117926655, 117928769.
(3) 3-Ketoglutaryl-[acp] methyl ester => 3-Hydroxyglutaryl-[acp] methyl ester. 3-Ketoglutaryl-[acp] methyl ester + NADPH + H+ <=> 3-Hydroxyglutaryl-[acp] methyl ester + NADP+ (R10116, EC 1.1.1.100). Catalysed by 3-oxoacyl-[acyl-carrier protein] reductase: 117905230, 117919886, 117920360, 117920970.
(4) 3-Hydroxyglutaryl-[acp] methyl ester => Enoylglutaryl-[acp] methyl ester. 3-Hydroxyglutaryl-[acp] methyl ester <=> Enoylglutaryl-[acp] methyl ester + H2O (R10117, EC 4.2.1.59). Catalysed by 3-hydroxyacyl-[acyl-carrier-protein] dehydratase: 117917562, 117919427, 117926762.
(5) Enoylglutaryl-[acp] methyl ester => Glutaryl-[acp] methyl ester. Enoylglutaryl-[acp] methyl ester + NADPH + H+ <=> Glutaryl-[acp] methyl ester + NADP+ (R10118, EC 1.3.1.10). Catalysed by enoyl-[acyl-carrier protein] reductase I: 117916768, 117921263.
(6) Glutaryl-[acp] methyl ester => 3-Ketopimeloyl-[acp] methyl ester. Glutaryl-[acp] methyl ester + Malonyl-[acyl-carrier protein] <=> 3-Ketopimeloyl-[acp] methyl ester + CO2 + Acyl-carrier protein (R10119, EC 2.3.1.179). Catalysed by 3-oxoacyl-[acyl-carrier-protein] synthase II: 117921964, 117923927, 117925353, 117926655, 117928769.
(7) 3-Ketopimeloyl-[acp] methyl ester => 3-Hydroxypimeloyl-[acp] methyl ester. 3-Ketopimeloyl-[acp] methyl ester + NADPH + H+ <=> 3-Hydroxypimeloyl-[acp] methyl ester + NADP+ (R10120, EC 1.1.1.100). Catalysed by 3-oxoacyl-[acyl-carrier protein] reductase: 117905230, 117919886, 117920360, 117920970.
(8) 3-Hydroxypimeloyl-[acp] methyl ester => Enoylpimeloyl-[acp] methyl ester. 3-Hydroxypimeloyl-[acp] methyl ester <=> Enoylpimeloyl-[acp] methyl ester + H2O (R10121, EC 4.2.1.59). Catalysed by 3-hydroxyacyl-[acyl-carrier-protein] dehydratase: 117917562, 117919427, 117926762.
(9) Enoylpimeloyl-[acp] methyl ester => Pimeloyl-[acyl-carrier protein] methyl ester. Enoylpimeloyl-[acp] methyl ester + NADPH + H+ <=> Pimeloyl-[acyl-carrier protein] methyl ester + NADP+ (R10122, EC 1.3.1.10). Catalysed by enoyl-[acyl-carrier protein] reductase I: 117916768, 117921263.
(10) Pimeloyl-[acyl-carrier protein] methyl ester => Pimeloyl-[acyl-carrier protein]. Reaction R09725. No gene is listed for this step.

[Reaction sequence 19 (genes listed for only part of it)]
(1) L-Glutamyl-tRNA(Glu) => (S)-4-Amino-5-oxopentanoate. Reaction R04109 (117907177, 117911793), as in step 2 of reaction sequence 1.
(2) (S)-4-Amino-5-oxopentanoate => 5-Aminolevulinate. Reaction R02272 (117904649), as in step 3 of reaction sequence 1.
(3) 5-Aminolevulinate => Porphobilinogen. Reaction R00036 (117906532), as in step 4 of reaction sequence 1.
(4) Porphobilinogen => Hydroxymethylbilane. Reaction R00084 (117912764), as in step 5 of reaction sequence 1.
(5) Hydroxymethylbilane => Uroporphyrinogen III. Reaction R03165 (117906793), as in step 6 of reaction sequence 1.
(6) Uroporphyrinogen III => Coproporphyrinogen III. Reaction R03197 (117909269, 117929168), as in step 7 of reaction sequence 1.
(7) Coproporphyrinogen III => Coproporphyrin III. Coproporphyrinogen III + 3 Oxygen <=> Coproporphyrin III + 3 Hydrogen peroxide (R04178, EC 1.3.3.15). Catalysed by protoporphyrinogen/coproporphyrinogen III oxidase: 117919088, 117931278.
(8) Coproporphyrin III => Fe-coproporphyrin III. Fe-coproporphyrin III + 2 H+ <=> Coproporphyrin III + Fe2+ (R11329, EC 4.99.1.9). Catalysed by protoporphyrin/coproporphyrin ferrochelatase: 117912849, 117918445.
(9) Fe-coproporphyrin III => Heme. Reaction R11522. No gene is listed for this step.

[Reaction sequence 20 (genes listed for only part of it)]
(1) L-Glutamyl-tRNA(Glu) => (S)-4-Amino-5-oxopentanoate. Reaction R04109 (117907177, 117911793), as in step 2 of reaction sequence 1.
(2) (S)-4-Amino-5-oxopentanoate => 5-Aminolevulinate. Reaction R02272 (117904649), as in step 3 of reaction sequence 1.
(3) 5-Aminolevulinate => Porphobilinogen. Reaction R00036 (117906532), as in step 4 of reaction sequence 1.
(4) Porphobilinogen => Hydroxymethylbilane. Reaction R00084 (117912764), as in step 5 of reaction sequence 1.
(5) Hydroxymethylbilane => Uroporphyrinogen III. Reaction R03165 (117906793), as in step 6 of reaction sequence 1.
(6) Uroporphyrinogen III => Precorrin 2. 2 S-Adenosyl-L-methionine + Uroporphyrinogen III <=> 2 S-Adenosyl-L-homocysteine + Precorrin 2 (R03194, EC 2.1.1.107). Catalysed by uroporphyrin-III C-methyltransferase: 117929343, 117929375.
(7) Precorrin 2 => Sirohydrochlorin. Reaction R03947. No gene is listed for this step.
(8) Sirohydrochlorin => Siroheme. Siroheme + 2 H+ <=> Fe2+ + Sirohydrochlorin (R02864, EC 4.99.1.4). Catalysed by sirohydrochlorin ferrochelatase: 117929576.

[Reaction sequence 21 (genes listed for only part of it)]
(1) 4-Hydroxybenzoate + all-trans-Polyprenyl diphosphate => 4-Hydroxy-3-polyprenylbenzoate. all-trans-Polyprenyl diphosphate + 4-Hydroxybenzoate <=> 4-Hydroxy-3-polyprenylbenzoate + Diphosphate (R05000, EC 2.5.1.39). Catalysed by 4-hydroxybenzoate polyprenyltransferase: 117923787.
(2) 4-Hydroxy-3-polyprenylbenzoate => 3,4-Dihydroxy-5-polyprenylbenzoate. 4-Hydroxy-3-polyprenylbenzoate + 2 Reduced [2Fe-2S] ferredoxin + Oxygen + 2 H+ <=> 3,4-Dihydroxy-5-polyprenylbenzoate + 2 Oxidized [2Fe-2S] ferredoxin + H2O (R08770, EC 1.14.15.45). Catalysed by 4-hydroxy-3-polyprenylbenzoate 5-hydroxylase / 2-methoxy-6-polyprenylphenol 4-hydroxylase: 117911732.
(3) 3,4-Dihydroxy-5-polyprenylbenzoate => 3-Methoxy-4-hydroxy-5-polyprenylbenzoate. 3,4-Dihydroxy-5-polyprenylbenzoate + S-Adenosyl-L-methionine <=> 3-Methoxy-4-hydroxy-5-polyprenylbenzoate + S-Adenosyl-L-homocysteine (R08771, EC 2.1.1.114). Catalysed by polyprenyldihydroxybenzoate methyltransferase / 3-demethylubiquinol 3-O-methyltransferase: 117918484.
(4) 3-Methoxy-4-hydroxy-5-polyprenylbenzoate => 2-Polyprenyl-6-methoxyphenol. 3-Methoxy-4-hydroxy-5-polyprenylbenzoate <=> 2-Polyprenyl-6-methoxyphenol + CO2 (R08772, EC 4.1.1.130). Catalysed by 4-hydroxy-3-methoxy-5-polyprenylbenzoate decarboxylase: 117905564, 117907720.
(5) 2-Polyprenyl-6-methoxyphenol => 2-Methoxy-6-all-trans-polyprenyl-1,4-benzoquinol. 2-Polyprenyl-6-methoxyphenol + 2 Reduced [2Fe-2S] ferredoxin + Oxygen + 2 H+ <=> 2-Methoxy-6-all-trans-polyprenyl-1,4-benzoquinol + 2 Oxidized [2Fe-2S] ferredoxin + H2O (R13426, EC 1.14.15.46). Catalysed by 4-hydroxy-3-polyprenylbenzoate 5-hydroxylase / 2-methoxy-6-polyprenylphenol 4-hydroxylase: 117911732.
(6) 2-Methoxy-6-all-trans-polyprenyl-1,4-benzoquinol => 5-Methoxy-2-methyl-3-(all-trans-polyprenyl)benzene-1,4-diol. S-Adenosyl-L-methionine + 2-Methoxy-6-all-trans-polyprenyl-1,4-benzoquinol <=> S-Adenosyl-L-homocysteine + 5-Methoxy-2-methyl-3-(all-trans-polyprenyl)benzene-1,4-diol (R09737, EC 2.1.1.201). Catalysed by 2-methoxy-6-polyprenyl-1,4-benzoquinol methylase: 117934284.
(7) 5-Methoxy-2-methyl-3-(all-trans-polyprenyl)benzene-1,4-diol => 2-Polyprenyl-3-methyl-6-methoxy-1,4-benzoquinone. Reaction R13456. No gene is listed for this step.
(8) 2-Polyprenyl-3-methyl-6-methoxy-1,4-benzoquinone => 2-Polyprenyl-3-methyl-5-hydroxy-6-methoxy-1,4-benzoquinone. Reaction R13408. No gene is listed for this step.
(9) 2-Polyprenyl-3-methyl-5-hydroxy-6-methoxy-1,4-benzoquinone => Ubiquinone. 2-Polyprenyl-3-methyl-5-hydroxy-6-methoxy-1,4-benzoquinone + S-Adenosyl-L-methionine <=> Ubiquinone + S-Adenosyl-L-homocysteine (R08781, EC 2.1.1.64). Catalysed by polyprenyldihydroxybenzoate methyltransferase / 3-demethylubiquinol 3-O-methyltransferase: 117918484.

[Reaction sequence 22]
(1) L-Glutamine => Carbamoyl phosphate. 2 ATP + L-Glutamine + HCO3- + H2O <=> 2 ADP + Orthophosphate + L-Glutamate + Carbamoyl phosphate (R00575, EC 6.3.5.5). Catalysed by carbamoyl-phosphate synthase large subunit: 117916201; carbamoyl-phosphate synthase small subunit: 117912802.
(2) Carbamoyl phosphate => N-Carbamoyl-L-aspartate. Carbamoyl phosphate + L-Aspartate <=> Orthophosphate + N-Carbamoyl-L-aspartate (R01397, EC 2.1.3.2). Catalysed by aspartate carbamoyltransferase catalytic subunit: 117908509.
(3) N-Carbamoyl-L-aspartate => (S)-Dihydroorotate. (S)-Dihydroorotate + H2O <=> N-Carbamoyl-L-aspartate (R01993, EC 3.5.2.3). Catalysed by dihydroorotase: 117910670.
(4) (S)-Dihydroorotate => Orotate. (S)-Dihydroorotate + Quinone <=> Orotate + Hydroquinone (R01868, EC 1.3.5.2). Catalysed by dihydroorotate dehydrogenase: 117923919.
(5) Orotate + 5-Phospho-alpha-D-ribose 1-diphosphate => Orotidine 5'-phosphate. Orotidine 5'-phosphate + Diphosphate <=> Orotate + 5-Phospho-alpha-D-ribose 1-diphosphate (R01870, EC 2.4.2.10). Catalysed by uridine monophosphate synthetase: 117928825.
(6) Orotidine 5'-phosphate => UMP. Orotidine 5'-phosphate <=> UMP + CO2 (R00965, EC 4.1.1.23). Catalysed by orotidine-5'-phosphate decarboxylase: 117927967, 117928609; uridine monophosphate synthetase: 117928825.

[Reaction sequence 23 (genes listed for only part of it)]
(1) D-Glucose 1-phosphate => UDP-glucose. UTP + D-Glucose 1-phosphate <=> Diphosphate + UDP-glucose (R00289, EC 2.7.7.9). Catalysed by UTP--glucose-1-phosphate uridylyltransferase: 117911981.
(2) UDP-glucose => UDP-glucuronate. UDP-glucose + H2O + 2 NAD+ <=> UDP-glucuronate + 2 NADH + 2 H+ (R00286, EC 1.1.1.22). Catalysed by UDPglucose 6-dehydrogenase: 117905173, 117917961, 117930750.
(3) UDP-glucuronate => beta-D-Glucuronoside. Reaction R01383. No gene is listed for this step.
(4) beta-D-Glucuronoside => D-Glucuronate. Reaction R01478. No gene is listed for this step.
(5) D-Glucuronate => L-Gulonate. L-Gulonate + NADP+ <=> D-Glucuronate + NADPH + H+ (R01481, EC 1.1.1.2). Catalysed by alcohol dehydrogenase (NADP+): 117916974, 117919793, 117919927, 117919928, 117919929, 117920038, 117921198.
(6) L-Gulonate => L-Gulono-1,4-lactone. Reaction R02933. No gene is listed for this step.
(7) L-Gulono-1,4-lactone => Ascorbate. L-Gulono-1,4-lactone + Oxygen <=> L-xylo-Hexulonolactone + Hydrogen peroxide (R03184, EC 1.1.3.8). Catalysed by L-gulonolactone oxidase: 117912408, 117931768. Then: Ascorbate <=> L-xylo-Hexulonolactone (R00647). Non-enzymatic. Alternatively: L-Gulono-1,4-lactone + Oxygen <=> Ascorbate + Hydrogen peroxide (R10053, EC 1.1.3.8). Catalysed by L-gulonolactone oxidase: 117912408, 117931768.

[Reaction sequence 24 (genes listed for only part of it)]
(1) L-Valine <=> 3-Methyl-2-oxobutanoic acid. L-Valine + 2-Oxoglutarate <=> 3-Methyl-2-oxobutanoic acid + L-Glutamate (R01214, EC 2.6.1.42). Catalysed by branched-chain amino acid aminotransferase: 117907405, 117907781, 117918734.
(2) 3-Methyl-2-oxobutanoic acid => 2-Dehydropantoate. 5,10-Methylenetetrahydrofolate + 3-Methyl-2-oxobutanoic acid + H2O <=> Tetrahydrofolate + 2-Dehydropantoate (R01226, EC 2.1.2.11). Catalysed by 3-methyl-2-oxobutanoate hydroxymethyltransferase: 117932785.
(3) 2-Dehydropantoate => (R)-Pantoate. Reaction R02472. No gene is listed for this step.
(4) New starting compound: L-Aspartate => beta-Alanine. Reaction R00489. No gene is listed for this step.
(5) (R)-Pantoate + beta-Alanine => Pantothenate. ATP + (R)-Pantoate + beta-Alanine <=> AMP + Diphosphate + Pantothenate (R02473, EC 6.3.2.1). Catalysed by pantoate--beta-alanine ligase: 117917623.

[Further reactions]
  2-Oxo-3-hydroxy-4-phosphobutanoate <=> O-Phospho-4-hydroxy-L-threonine. O-Phospho-4-hydroxy-L-threonine + 2-Oxoglutarate <=> 2-Oxo-3-hydroxy-4-phosphobutanoate + L-Glutamate (R05085, EC 2.6.1.52). Catalysed by phosphoserine aminotransferase: 117913155.
  Pyridoxine phosphate => Pyridoxal phosphate. Pyridoxine phosphate + Oxygen <=> Hydrogen peroxide + Pyridoxal phosphate (R00278, EC 1.4.3.5). Catalysed by pyridoxamine 5'-phosphate oxidase: 117932665.
  3-Aminopropanal => beta-Alanine. 3-Aminopropanal + NAD+ + H2O <=> beta-Alanine + NADH + H+ (R00904, EC 1.2.1.3). Catalysed by aldehyde dehydrogenase (NAD+): 117904975, 117907850, 117911969, 117914660, 117915686, 117915712, 117918748, 117931058.
  8-Amino-7-(carboxyamino)nonanoate => Dethiobiotin. 8-Amino-7-(carboxyamino)nonanoate + ATP <=> Dethiobiotin + ADP + Orthophosphate (R12934, EC 6.3.3.3). Catalysed by bifunctional dethiobiotin synthetase / spermidine---8-amino-7-oxononanoate transaminase: 117925067.
  D-Ribose 5-phosphate + D-Glyceraldehyde 3-phosphate + L-Glutamine => Pyridoxal phosphate. D-Ribose 5-phosphate + D-Glyceraldehyde 3-phosphate + L-Glutamine <=> Pyridoxal phosphate + L-Glutamate + 3 H2O + Orthophosphate (R10089, EC 4.3.3.6). Catalysed by pyridoxal 5'-phosphate synthase pdxS subunit: 117916727, 117921535; pyridoxal 5'-phosphate synthase pdxT subunit: 117916825.
  Chorismate => 4-Amino-4-deoxychorismate. Chorismate + L-Glutamine <=> 4-Amino-4-deoxychorismate + L-Glutamate (R01716, EC 2.6.1.85). Catalysed by para-aminobenzoate synthetase: 117928095, 117928439.
  4-Amino-4-deoxychorismate => 4-Aminobenzoate. 4-Amino-4-deoxychorismate <=> 4-Aminobenzoate + Pyruvate (R05553, EC 4.1.3.38). Catalysed by 4-amino-4-deoxychorismate lyase: 117909456, 117912140.
  Phylloquinone => Phylloquinol. Phylloquinone + NADH + H+ <=> Phylloquinol + NAD+ (R03816, EC 1.6.5.2). Catalysed by NAD(P)H dehydrogenase (quinone): 117909670, 117909875, 117913530, 117916219, 117923295, 117923405.
  Heme => Heme O. Heme + H2O + trans,trans-Farnesyl diphosphate <=> Heme O + Diphosphate (R07411, EC 2.5.1.141). Catalysed by heme o synthase: 117931589.
  Heme O => Heme A. Heme O + H2O + 2 Acceptor <=> Heme A + 2 Reduced acceptor (R07412, EC 1.17.99.9). Catalysed by heme a synthase: 117909003.
  GTP => 7,8-Dihydroneopterin 3'-triphosphate. GTP + H2O <=> 7,8-Dihydroneopterin 3'-triphosphate + Formate (R00424, EC 3.5.4.16). Catalysed by GTP cyclohydrolase IA: 117910177, 117925308.
  7,8-Dihydroneopterin 3'-triphosphate => 6-Pyruvoyltetrahydropterin. 7,8-Dihydroneopterin 3'-triphosphate <=> 6-Pyruvoyltetrahydropterin + Triphosphate (R04286, EC 4.2.3.12). Catalysed by 6-pyruvoyltetrahydropterin/6-carboxytetrahydropterin synthase: 117906437.
  4-Methyl-5-(2-phosphooxyethyl)thiazole + 4-Amino-5-hydroxymethyl-2-methylpyrimidine diphosphate => Thiamin monophosphate. 4-Amino-5-hydroxymethyl-2-methylpyrimidine diphosphate + 4-Methyl-5-(2-phosphooxyethyl)thiazole <=> Diphosphate + Thiamin monophosphate (R03223, EC 2.5.1.3). Catalysed by hydroxymethylpyrimidine kinase / phosphomethylpyrimidine kinase / thiamine-phosphate diphosphorylase: 117926142.
  Menaquinone => Menaquinol. Menaquinone + H+ + NADH <=> Menaquinol + NAD+ (R02964, EC 1.6.5.2). Catalysed by NAD(P)H dehydrogenase (quinone): 117909670, 117909875, 117913530, 117916219, 117923295, 117923405.
  NAD+ => NADP+. ATP + NAD+ <=> ADP + NADP+ (R00104, EC 2.7.1.23). Catalysed by NAD+ kinase: 117906739, 117908530, 117915920.
  Dihydrofolate <=> Folate. Dihydrofolate + NAD+ <=> Folate + NADH + H+ (R02235, EC 1.5.1.3). Catalysed by dihydrofolate reductase / thymidylate synthase: 117906191, 117911438, 117911790.
  Folate => Tetrahydrofolate. Tetrahydrofolate + 2 NAD+ <=> Folate + 2 NADH + 2 H+ (R00937, EC 1.5.1.3). Catalysed by dihydrofolate reductase / thymidylate synthase: 117906191, 117911438, 117911790.
  Tetrahydrofolate <=> THF-L-glutamate. ATP + Tetrahydrofolate + L-Glutamate <=> ADP + Orthophosphate + THF-L-glutamate (R00942, EC 6.3.2.17). Catalysed by folylpolyglutamate synthase: 117920554, 117927710.
  Folate => Tetrahydrofolate. Tetrahydrofolate + 2 NADP+ <=> Folate + 2 NADPH + 2 H+ (R00940, EC 1.5.1.3). Catalysed by dihydrofolate reductase / thymidylate synthase: 117906191, 117911438, 117911790.
  Dihydrofolate <=> Folate. Dihydrofolate + NADP+ <=> Folate + NADPH + H+ (R02236, EC 1.5.1.3). Catalysed by dihydrofolate reductase / thymidylate synthase: 117906191, 117911438, 117911790.
  UDP-glucuronate <=> UDP-D-galacturonate (R01385, EC 5.1.3.6). Catalysed by UDP-glucuronate 4-epimerase: 117907320, 117914613, 117932253, 117932713, 117934203.
  D-Galacturonate => L-Galactonate. L-Galactonate + NADP+ <=> D-Galacturonate + NADPH + H+ (R07676, EC 1.1.1.365). Catalysed by D-galacturonate reductase: 117912187, 117914996, 117915195.
  4-Amino-5-hydroxymethyl-2-methylpyrimidine => 4-Amino-2-methyl-5-(phosphooxymethyl)pyrimidine. ATP + 4-Amino-5-hydroxymethyl-2-methylpyrimidine <=> ADP + 4-Amino-2-methyl-5-(phosphooxymethyl)pyrimidine (R03471, EC 2.7.1.49). Catalysed by hydroxymethylpyrimidine kinase / phosphomethylpyrimidine kinase / thiamine-phosphate diphosphorylase: 117926142.
  5-(2-Hydroxyethyl)-4-methylthiazole => 4-Methyl-5-(2-phosphooxyethyl)thiazole. ATP + 5-(2-Hydroxyethyl)-4-methylthiazole <=> ADP + 4-Methyl-5-(2-phosphooxyethyl)thiazole (R04448, EC 2.7.1.50). Catalysed by hydroxyethylthiazole kinase: 117914027.
  Enzyme N6-(dihydrolipoyl)lysine <=> Enzyme N6-(lipoyl)lysine. Enzyme N6-(dihydrolipoyl)lysine + NAD+ <=> Enzyme N6-(lipoyl)lysine + NADH + H+ (R07618, EC 1.8.1.4). Catalysed by dihydrolipoyl dehydrogenase: 117914863, 117914956, 117929810.
  Pyridoxal <=> Pyridoxal phosphate. Pyridoxal phosphate + H2O <=> Pyridoxal + Orthophosphate (R00173, EC 3.1.3.74). Catalysed by pyridoxal phosphate phosphatase PHOSPHO2: 117912396, 117922269, 117922465, 117924654.
  Pyridoxal <=> Pyridoxal phosphate. ATP + Pyridoxal <=> ADP + Pyridoxal phosphate (R00174, EC 2.7.1.35). Catalysed by pyridoxine kinase: 117904443, 117930737.
  L-Methionine => S-Adenosyl-L-methionine. Orthophosphate + Diphosphate + S-Adenosyl-L-methionine <=> ATP + L-Methionine + H2O (R00177, EC 2.5.1.6). Catalysed by S-adenosylmethionine synthetase: 117914379, 117916851, 117918531, 117920305, 117930128.
  Nicotinamide => Nicotinate. Nicotinamide + H2O <=> Nicotinate + Ammonia (R01268, EC 3.5.1.19). Catalysed by nicotinamidase: 117910660, 117911423, 117919284; nicotinamidase: 117923954, 117923977.
  Nicotinate => Nicotinate D-ribonucleotide. Nicotinate D-ribonucleotide + Diphosphate + ADP + Orthophosphate <=> Nicotinate + 5-Phospho-alpha-D-ribose 1-diphosphate + ATP + H2O + H+ (R01724, EC 6.3.4.21). Catalysed by nicotinate phosphoribosyltransferase: 117917326.
  Pyridoxine <=> Pyridoxine phosphate. ATP + Pyridoxine <=> ADP + Pyridoxine phosphate (R01909, EC 2.7.1.35). Catalysed by pyridoxine kinase: 117904443, 117930737.
  Pyridoxine <=> Pyridoxine phosphate. Pyridoxine + Orthophosphate <=> Pyridoxine phosphate + H2O (R01911, EC 3.1.3.74). Catalysed by pyridoxal phosphate phosphatase PHOSPHO2: 117912396, 117922269, 117922465, 117924654.
  3-(4-Hydroxyphenyl)pyruvate => Homogentisate. 3-(4-Hydroxyphenyl)pyruvate + Oxygen <=> Homogentisate + CO2 (R02521, EC 1.13.11.27). Catalysed by 4-hydroxyphenylpyruvate dioxygenase: 117926996.
  L-Cysteine => [Enzyme]-S-sulfanylcysteine. [Enzyme]-cysteine + L-Cysteine <=> [Enzyme]-S-sulfanylcysteine + L-Alanine (R07460, EC 2.8.1.7). Catalysed by cysteine desulfurase: 117918880.
  Retinol <=> Retinal. Retinol + NADP+ <=> Retinal + NADPH + H+ (R08379, EC 1.1.1.300). Catalysed by retinol dehydrogenase 12: 117920382.
  THF-polyglutamate <=> THF-polyglutamate. ATP + THF-polyglutamate(n) + L-Glutamate <=> ADP + Orthophosphate + THF-polyglutamate(n+1) (R04241, EC 6.3.2.17). Catalysed by folylpolyglutamate synthase: 117920554, 117927710.
  THF-polyglutamate => Tetrahydrofolate. THF-polyglutamate + (n-1) H2O <=> Tetrahydrofolate + (n-1) L-Glutamate (R04242, EC 3.4.19.9). Catalysed by gamma-glutamyl hydrolase: 117908414, 117909674.

This pathway is Biosynthesis of cofactors - Vitis riparia (riverbank grape).
KEGG pathway vri01240

[Modules complete in this genome]
  Tocopherol/tocotorienol biosynthesis, homogentisate + phytyl/geranylgeranyl-PP => tocopherol/tocotorienol (M00112)
  Riboflavin biosynthesis, plants and bacteria, GTP => riboflavin/FMN/FAD (M00125)
  Tetrahydrofolate biosynthesis, GTP => THF (M00126)
  Adenine ribonucleotide biosynthesis, IMP => ADP,ATP (M00049)
  Pyrimidine ribonucleotide biosynthesis, UMP => UDP/UTP,CDP/CTP (M00052)
  C1-unit interconversion, prokaryotes (M00140)
  Ascorbate biosynthesis, plants, fructose-6P => ascorbate (M00114)
  NAD biosynthesis, aspartate => quinolinate => NAD (M00115)
  Glutathione biosynthesis, glutamate => glutathione (M00118)
  Coenzyme A biosynthesis, pantothenate => CoA (M00120)
  Heme biosynthesis, plants and bacteria, glutamate => heme (M00121)
  Biotin biosynthesis, pimeloyl-ACP/CoA => biotin (M00123)
  Lipoic acid biosynthesis, plants and bacteria, octanoyl-ACP => dihydrolipoyl-E2/H (M00881)
  Lipoic acid biosynthesis, eukaryotes, octanoyl-ACP => dihydrolipoyl-H (M00882)
  Molybdenum cofactor biosynthesis, GTP => molybdenum cofactor (M00880)
  Phylloquinone biosynthesis, chorismate (+ phytyl-PP) => phylloquinol (M00932)
  Plastoquinone biosynthesis, homogentisate + solanesyl-PP => plastoquinol (M00933)
  Pyridoxal phosphate biosynthesis, R5P + glyceraldehyde-3P + glutamine => pyridoxal-P (M00916)
  Thiamine biosynthesis, plants, AIR (+ NAD+) => TMP/thiamine/TPP (M00897)
